Peptide metabolism in Bacteroides fluxus YIT 12057
Subsystem of AGORA 1.03 Bacteroides fluxus YIT 12057, a genome-scale metabolic model of Bacteroides fluxus YIT 12057. It holds 18 reactions and 4 genes.

1. Hydrolysis of L-alanyl-L-aspartate
   L-alanyl-L-aspartate + Water <-> L-alanine + L-aspartate(1-)  (cytosol)
   Genes: (g.3281.peg.668 or g.3281.peg.2520) or (g.3281.peg.3382 or g.3281.peg.199)

2. Hydrolysis of L-alanyl-L-glutamine
   L-alanyl-L-glutamine + Water <-> L-alanine + L-glutamine  (cytosol)
   Genes: (g.3281.peg.668 or g.3281.peg.2520) or (g.3281.peg.199 or g.3281.peg.3382)

3. Hydrolysis of L-alanyl-L-glutamate
   L-alanyl-L-glutamate + Water <-> L-alanine + L-glutamate(1-)  (cytosol)
   Genes: (g.3281.peg.2520 or g.3281.peg.668) or (g.3281.peg.3382 or g.3281.peg.199)

4. Hydrolysis of L-alanylglycine
   L-alanylglycine + Water <-> L-alanine + Glycine  (cytosol)
   Genes: (g.3281.peg.2520 or g.3281.peg.668) or (g.3281.peg.3382 or g.3281.peg.199)

5. Hydrolysis of L-alanyl-L-histidine
   L-alanyl-L-histidine + Water <-> L-alanine + L-histidine  (cytosol)
   Genes: (g.3281.peg.668 or g.3281.peg.2520) or (g.3281.peg.199 or g.3281.peg.3382)

6. Hydrolysis of L-alanyl-L-leucine
   L-alanyl-L-leucine + Water <-> L-alanine + L-leucine  (cytosol)
   Genes: (g.3281.peg.2520 or g.3281.peg.668) or (g.3281.peg.3382 or g.3281.peg.199)

7. Hydrolysis of L-alanyl-L-threonine
   L-alanyl-L-threonine + Water <-> L-alanine + L-threonine  (cytosol)
   Genes: (g.3281.peg.668 or g.3281.peg.2520) or (g.3281.peg.199 or g.3281.peg.3382)

8. Hydrolysis of L-methionyl-L-alanine
   Water + L-methionyl-L-alanine <-> L-alanine + L-methionine  (cytosol)
   Genes: (g.3281.peg.668 or g.3281.peg.2520) or (g.3281.peg.199 or g.3281.peg.3382)

9. Hydrolysis of Glycyl-L-methionine
   Glycyl-L-methionine + Water <-> Glycine + L-methionine  (cytosol)
   Genes: (g.3281.peg.668 or g.3281.peg.2520) or (g.3281.peg.199 or g.3281.peg.3382)

10. Hydrolysis of Glycyl-L-asparagine
   Glycyl-L-asparagine + Water <-> L-asparagine + Glycine  (cytosol)
   Genes: (g.3281.peg.2520 or g.3281.peg.668) or (g.3281.peg.3382 or g.3281.peg.199)

11. Hydrolysis of Glycyl-L-aspartate
   Glycyl-L-aspartate + Water <-> L-aspartate(1-) + Glycine  (cytosol)
   Genes: (g.3281.peg.668 or g.3281.peg.2520) or (g.3281.peg.3382 or g.3281.peg.199)

12. Hydrolysis of Glycyl-L-glutamine
   Glycyl-L-glutamine + Water <-> L-glutamine + Glycine  (cytosol)
   Genes: (g.3281.peg.668 or g.3281.peg.2520) or (g.3281.peg.3382 or g.3281.peg.199)

13. Hydrolysis of Glycyl-L-glutamate
   Glycyl-L-glutamate + Water <-> L-glutamate(1-) + Glycine  (cytosol)
   Genes: (g.3281.peg.668 or g.3281.peg.2520) or (g.3281.peg.3382 or g.3281.peg.199)

14. Hydrolysis of Glycylleucine, EC 3.4.11.2
   Glycylleucine + Water <-> Glycine + L-leucine  (cytosol)
   Genes: (g.3281.peg.2520 or g.3281.peg.668) or (g.3281.peg.3382 or g.3281.peg.199)

15. Hydrolysis of Glycylphenylalanine, EC 3.4.11.2, 3.4.13
   Glycylphenylalanine + Water <-> Glycine + L-phenylalanine  (cytosol)
   Genes: (g.3281.peg.668 or g.3281.peg.2520) or (g.3281.peg.3382 or g.3281.peg.199)

16. Hydrolysis of Prolylglycine, EC 3.4.13.18
   Glycylproline + Water <-> Glycine + L-proline  (cytosol)
   Genes: (g.3281.peg.2520 or g.3281.peg.668) or (g.3281.peg.3382 or g.3281.peg.199)

17. Hydrolysis of Glycyl-L-tyrosine
   Glycyl-L-tyrosine + Water <-> Glycine + L-tyrosine  (cytosol)
   Genes: (g.3281.peg.668 or g.3281.peg.2520) or (g.3281.peg.3382 or g.3281.peg.199)

18. Gly-Cys aminopeptidase
   Gly-Cys + Water -> L-cysteine + Glycine  (cytosol)
   Genes: (g.3281.peg.668 or g.3281.peg.2520) or (g.3281.peg.3382 or g.3281.peg.199)

Genes: g.3281.peg.668, g.3281.peg.2520, g.3281.peg.3382, g.3281.peg.199